One subsystem of Citrobacter_youngae_Metacyc (JunGeng/Microbiota-D3), a genome-scale metabolic model of Citrobacter youngae: 8 reactions and 15 genes.

1. fumarase;fumarate hydratase;fumarase C;fumarase A;fumarase B, EC 4.2.1.2
   (S)-malate <-> fumarate + H2O  (system)
   Genes: fumD [WP_040233753.1] or WP_124021044.1 or WP_124021288.1 or WP_124021758.1

2. 2-ketoglutarate dehydrogenase;dihydrolipoamide dehydrogenase;2-oxoglutarate dehydrogenase
   2-oxoglutarate + CoA + NAD+ -> CO2 + NADH + succinyl-CoA  (system)
   Genes: WP_003022925.1 or WP_124021290.1 or WP_124021864.1

3. succinyl-CoA synthetase (ADP-forming);succinate-CoA ligase;Succinyl-CoA ligase;succinyl-CoA ligase, EC 6.2.1.5
   ATP + CoA + succinate <-> ADP + phosphate + succinyl-CoA  (system)
   Genes: sucC [WP_003022927.1] or sucD [WP_003022929.1]

4. malate:quinone oxidoreductase, EC 1.1.5.4
   ETR-Quinones + (S)-malate -> ETR-Quinols + oxaloacetate  (system)
   Genes: WP_101741544.1

5. citrate synthase, EC 2.3.3.16, 2.3.3.1
   acetyl-CoA + oxaloacetate + H2O -> citrate + CoA + H+  (system)
   Genes: prpC [WP_048212504.1] or WP_106671929.1

6. citrate hydro-lyase;citrate dehydratase;citrate hydro-lyase (cis-aconitate-forming);aconitase;aconitate hydratase;Cytoplasmic aconitate hydratase
   citrate <-> cis-aconitate + H2O  (system)
   Genes: acnB [WP_061067258.1] or WP_101742282.1

7. D-threo-isocitrate hydro-lyase (cis-aconitate-forming);aconitate hydratase;aconitase
   cis-aconitate + H2O <-> D-threo-isocitrate  (system)
   Genes: WP_101742282.1

8. malate dehydrogenase;malate dehydrogenase (NAD-linked);malate dehydrogenase (NAD), EC 1.1.1.37
   (S)-malate + NAD+ <-> NADH + oxaloacetate + H+  (system)
   Genes: mdh [WP_040234161.1]

Subsystem: TCA cycle I (prokaryotic)